Probable phospholipid-transporting ATPase VB (gene ATP10B, UniProt O94823, HMDBP07298, locus 5q34); also called ATPase class V type 10B (part 5 of 22)

Organism: Homo sapiens

Associated metabolites:
PC(18:1(12Z)-2OH(9,10)/16:0); PC(18:1(12Z)-2OH(9,10)/16:1(9Z)); PC(18:1(12Z)-2OH(9,10)/17:0); PC(18:1(12Z)-2OH(9,10)/18:0); PC(18:1(12Z)-2OH(9,10)/18:1(11Z)); PC(18:1(12Z)-2OH(9,10)/18:1(9Z)); PC(18:1(12Z)-2OH(9,10)/18:2(9Z,12Z)); PC(18:1(12Z)-2OH(9,10)/18:3(6Z,9Z,12Z)); PC(18:1(12Z)-2OH(9,10)/18:3(9Z,12Z,15Z)); PC(18:1(12Z)-2OH(9,10)/18:4(6Z,9Z,12Z,15Z)); PC(18:1(12Z)-2OH(9,10)/20:0); PC(18:1(12Z)-2OH(9,10)/20:1(11Z)); PC(18:1(12Z)-2OH(9,10)/20:2(11Z,14Z)); PC(18:1(12Z)-2OH(9,10)/20:3(5Z,8Z,11Z)); PC(18:1(12Z)-2OH(9,10)/20:3(8Z,11Z,14Z)); PC(18:1(12Z)-2OH(9,10)/20:4(5Z,8Z,11Z,14Z)); PC(18:1(12Z)-2OH(9,10)/20:4(8Z,11Z,14Z,17Z)); PC(18:1(12Z)-2OH(9,10)/20:5(5Z,8Z,11Z,14Z,17Z)); PC(18:1(12Z)-2OH(9,10)/22:0); PC(18:1(12Z)-2OH(9,10)/22:1(13Z)); PC(18:1(12Z)-2OH(9,10)/22:2(13Z,16Z)); PC(18:1(12Z)-2OH(9,10)/22:3(10Z,13Z,16Z)); PC(18:1(12Z)-2OH(9,10)/22:4(7Z,10Z,13Z,16Z)); PC(18:1(12Z)-2OH(9,10)/22:5(4Z,7Z,10Z,13Z,16Z)); PC(18:1(12Z)-2OH(9,10)/22:5(7Z,10Z,13Z,16Z,19Z)); PC(18:1(12Z)-2OH(9,10)/22:6(4Z,7Z,10Z,13Z,16Z,19Z)); PC(18:1(12Z)-2OH(9,10)/24:0); PC(18:1(12Z)-2OH(9,10)/24:1(15Z)); PC(18:1(12Z)-2OH(9,10)/2:0); PC(18:1(12Z)-2OH(9,10)/DiMe(11,3)); PC(18:1(12Z)-2OH(9,10)/DiMe(11,5)); PC(18:1(12Z)-2OH(9,10)/DiMe(13,5)); PC(18:1(12Z)-2OH(9,10)/DiMe(9,3)); PC(18:1(12Z)-2OH(9,10)/DiMe(9,5)); PC(18:1(12Z)-2OH(9,10)/P-16:0); PC(18:1(12Z)-2OH(9,10)/P-18:0); PC(18:1(12Z)-2OH(9,10)/P-18:1(11Z)); PC(18:1(12Z)-2OH(9,10)/P-18:1(9Z)); PC(18:1(12Z)-O(9S,10R)/14:0); PC(18:1(12Z)-O(9S,10R)/14:1(9Z)); PC(18:1(12Z)-O(9S,10R)/15:0); PC(18:1(12Z)-O(9S,10R)/16:0); PC(18:1(12Z)-O(9S,10R)/16:1(9Z)); PC(18:1(12Z)-O(9S,10R)/17:0); PC(18:1(12Z)-O(9S,10R)/18:0); PC(18:1(12Z)-O(9S,10R)/18:1(11Z)); PC(18:1(12Z)-O(9S,10R)/18:1(9Z)); PC(18:1(12Z)-O(9S,10R)/18:2(9Z,12Z)); PC(18:1(12Z)-O(9S,10R)/18:3(6Z,9Z,12Z)); PC(18:1(12Z)-O(9S,10R)/18:3(9Z,12Z,15Z)); PC(18:1(12Z)-O(9S,10R)/18:4(6Z,9Z,12Z,15Z)); PC(18:1(12Z)-O(9S,10R)/20:0); PC(18:1(12Z)-O(9S,10R)/20:1(11Z)); PC(18:1(12Z)-O(9S,10R)/20:2(11Z,14Z)); PC(18:1(12Z)-O(9S,10R)/20:3(5Z,8Z,11Z)); PC(18:1(12Z)-O(9S,10R)/20:3(8Z,11Z,14Z)); PC(18:1(12Z)-O(9S,10R)/20:4(5Z,8Z,11Z,14Z)); PC(18:1(12Z)-O(9S,10R)/20:4(8Z,11Z,14Z,17Z)); PC(18:1(12Z)-O(9S,10R)/20:5(5Z,8Z,11Z,14Z,17Z)); PC(18:1(12Z)-O(9S,10R)/22:0); PC(18:1(12Z)-O(9S,10R)/22:1(13Z)); PC(18:1(12Z)-O(9S,10R)/22:2(13Z,16Z)); PC(18:1(12Z)-O(9S,10R)/22:3(10Z,13Z,16Z)); PC(18:1(12Z)-O(9S,10R)/22:4(7Z,10Z,13Z,16Z)); PC(18:1(12Z)-O(9S,10R)/22:5(4Z,7Z,10Z,13Z,16Z)); PC(18:1(12Z)-O(9S,10R)/22:5(7Z,10Z,13Z,16Z,19Z)); PC(18:1(12Z)-O(9S,10R)/22:6(4Z,7Z,10Z,13Z,16Z,19Z)); PC(18:1(12Z)-O(9S,10R)/24:0); PC(18:1(12Z)-O(9S,10R)/24:1(15Z)); PC(18:1(12Z)-O(9S,10R)/2:0); PC(18:1(12Z)-O(9S,10R)/DiMe(11,3)); PC(18:1(12Z)-O(9S,10R)/DiMe(11,5)); PC(18:1(12Z)-O(9S,10R)/DiMe(13,5)); PC(18:1(12Z)-O(9S,10R)/DiMe(9,3)); PC(18:1(12Z)-O(9S,10R)/DiMe(9,5)); PC(18:1(12Z)-O(9S,10R)/P-16:0); PC(18:1(12Z)-O(9S,10R)/P-18:0); PC(18:1(12Z)-O(9S,10R)/P-18:1(11Z)); PC(18:1(12Z)-O(9S,10R)/P-18:1(9Z)); PC(18:1(6Z)/0:0); PC(18:1(9Z)-O(12,13)/14:0); PC(18:1(9Z)-O(12,13)/14:1(9Z)); PC(18:1(9Z)-O(12,13)/15:0); PC(18:1(9Z)-O(12,13)/16:0); PC(18:1(9Z)-O(12,13)/16:1(9Z)); PC(18:1(9Z)-O(12,13)/17:0); PC(18:1(9Z)-O(12,13)/18:0); PC(18:1(9Z)-O(12,13)/18:1(11Z)); PC(18:1(9Z)-O(12,13)/18:1(9Z)); PC(18:1(9Z)-O(12,13)/18:2(9Z,12Z)); PC(18:1(9Z)-O(12,13)/18:3(6Z,9Z,12Z)); PC(18:1(9Z)-O(12,13)/18:3(9Z,12Z,15Z)); PC(18:1(9Z)-O(12,13)/18:4(6Z,9Z,12Z,15Z)); PC(18:1(9Z)-O(12,13)/20:0); PC(18:1(9Z)-O(12,13)/20:1(11Z)); PC(18:1(9Z)-O(12,13)/20:2(11Z,14Z)); PC(18:1(9Z)-O(12,13)/20:3(5Z,8Z,11Z)); PC(18:1(9Z)-O(12,13)/20:3(8Z,11Z,14Z)); PC(18:1(9Z)-O(12,13)/20:4(5Z,8Z,11Z,14Z)); PC(18:1(9Z)-O(12,13)/20:4(8Z,11Z,14Z,17Z)); PC(18:1(9Z)-O(12,13)/20:5(5Z,8Z,11Z,14Z,17Z)); PC(18:1(9Z)-O(12,13)/22:0); PC(18:1(9Z)-O(12,13)/22:1(13Z)); PC(18:1(9Z)-O(12,13)/22:2(13Z,16Z)); PC(18:1(9Z)-O(12,13)/22:3(10Z,13Z,16Z)); PC(18:1(9Z)-O(12,13)/22:4(7Z,10Z,13Z,16Z)); PC(18:1(9Z)-O(12,13)/22:5(4Z,7Z,10Z,13Z,16Z)); PC(18:1(9Z)-O(12,13)/22:5(7Z,10Z,13Z,16Z,19Z)); PC(18:1(9Z)-O(12,13)/22:6(4Z,7Z,10Z,13Z,16Z,19Z)); PC(18:1(9Z)-O(12,13)/24:0); PC(18:1(9Z)-O(12,13)/24:1(15Z)); PC(18:1(9Z)-O(12,13)/2:0); PC(18:1(9Z)-O(12,13)/DiMe(11,3)); PC(18:1(9Z)-O(12,13)/DiMe(11,5)); PC(18:1(9Z)-O(12,13)/DiMe(13,5)); PC(18:1(9Z)-O(12,13)/DiMe(9,3)); PC(18:1(9Z)-O(12,13)/DiMe(9,5)); PC(18:1(9Z)-O(12,13)/P-16:0); PC(18:1(9Z)-O(12,13)/P-18:0); PC(18:1(9Z)-O(12,13)/P-18:1(11Z)); PC(18:1(9Z)-O(12,13)/P-18:1(9Z)); PC(18:1(9Z)/17:0); PC(18:1(9Z)/18:1(12Z)-2OH(9,10)); PC(18:1(9Z)/18:1(12Z)-O(9S,10R)); PC(18:1(9Z)/18:1(9Z)-O(12,13)); PC(18:1(9Z)/18:2(10E,12Z)+=O(9)); PC(18:1(9Z)/18:2(6Z,9Z)); PC(18:1(9Z)/18:2(9Z,11E)+=O(13)); PC(18:1(9Z)/18:3(10,12,15)-OH(9)); PC(18:1(9Z)/18:3(9,11,15)-OH(13)); PC(18:1(9Z)/20:3(5Z,11Z,14Z)-O(8,9)); PC(18:1(9Z)/20:3(5Z,8Z,11Z)-O(14R,15S)); PC(18:1(9Z)/20:3(5Z,8Z,14Z)-O(11S,12R)); PC(18:1(9Z)/20:3(6,8,11)-OH(5)); PC(18:1(9Z)/20:3(8Z,11Z,14Z)-2OH(5,6)); PC(18:1(9Z)/20:3(8Z,11Z,14Z)-O(5,6)); PC(18:1(9Z)/20:4(5E,8Z,12Z,14Z)-OH(11R)); PC(18:1(9Z)/20:4(5Z,7E,11Z,14Z)-OH(9)); PC(18:1(9Z)/20:4(5Z,8Z,10E,14Z)-OH(12S)); PC(18:1(9Z)/20:4(5Z,8Z,11Z,13E)+=O(15)); PC(18:1(9Z)/20:4(5Z,8Z,11Z,13E)-OH(15S)); PC(18:1(9Z)/20:4(5Z,8Z,11Z,14Z)-OH(16R)); PC(18:1(9Z)/20:4(5Z,8Z,11Z,14Z)-OH(17)); PC(18:1(9Z)/20:4(5Z,8Z,11Z,14Z)-OH(18R)); PC(18:1(9Z)/20:4(5Z,8Z,11Z,14Z)-OH(19S)); PC(18:1(9Z)/20:4(5Z,8Z,11Z,14Z)-OH(20)); PC(18:1(9Z)/20:4(6E,8Z,11Z,13E)-2OH(5S,15S)); PC(18:1(9Z)/20:4(6E,8Z,11Z,14Z)+=O(5)); PC(18:1(9Z)/20:4(6E,8Z,11Z,14Z)-OH(5S)); PC(18:1(9Z)/20:4(6Z,8E,10E,14Z)-2OH(5S,12R)); PC(18:1(9Z)/20:4(7E,9E,11Z,13E)-3OH(5S,6R,15S)); PC(18:1(9Z)/20:4(8Z,11Z,14Z,17Z)-2OH(5S,6R)); PC(18:1(9Z)/20:5(5Z,8Z,10E,14Z,17Z)-OH(12)); PC(18:1(9Z)/20:5(5Z,8Z,11Z,14Z,16E)-OH(18)); PC(18:1(9Z)/20:5(5Z,8Z,11Z,14Z,16E)-OH(18R)); PC(18:1(9Z)/20:5(6E,8Z,11Z,14Z,17Z)-OH(5)); PC(18:1(9Z)/20:5(7Z,9Z,11E,13E,17Z)-3OH(5,6,15)); PC(18:1(9Z)/22:5(4Z,7Z,10Z,13Z,19Z)-O(16,17)); PC(18:1(9Z)/22:6(4Z,7Z,10Z,12E,16Z,19Z)-OH(14)); PC(18:1(9Z)/22:6(4Z,7Z,10Z,13E,15E,19Z)-OH(17)); PC(18:1(9Z)/22:6(4Z,7Z,11E,13Z,15E,19Z)-2OH(10S,17)); PC(18:1(9Z)/22:6(4Z,8Z,10Z,13Z,16Z,19Z)-OH(7)); PC(18:1(9Z)/22:6(5Z,7Z,10Z,13Z,16Z,19Z)-OH(4)); PC(18:1(9Z)/22:6(5Z,8E,10Z,13Z,15E,19Z)-2OH(7S, 17S)); PC(18:1(9Z)/5-iso PGF2VI); PC(18:1(9Z)/6 keto-PGF1alpha); PC(18:1(9Z)/LTE4); PC(18:1(9Z)/PGD1); PC(18:1(9Z)/PGD2); PC(18:1(9Z)/PGE1); PC(18:1(9Z)/PGE2); PC(18:1(9Z)/PGF1alpha); PC(18:1(9Z)/PGF2alpha); PC(18:1(9Z)/PGJ2); PC(18:1(9Z)/TXB2); PC(18:2(10E,12Z)+=O(9)/14:0); PC(18:2(10E,12Z)+=O(9)/14:1(9Z)); PC(18:2(10E,12Z)+=O(9)/15:0); PC(18:2(10E,12Z)+=O(9)/16:0); PC(18:2(10E,12Z)+=O(9)/16:1(9Z)); PC(18:2(10E,12Z)+=O(9)/17:0); PC(18:2(10E,12Z)+=O(9)/18:0); PC(18:2(10E,12Z)+=O(9)/18:1(11Z)); PC(18:2(10E,12Z)+=O(9)/18:1(9Z)); PC(18:2(10E,12Z)+=O(9)/18:2(9Z,12Z)); PC(18:2(10E,12Z)+=O(9)/18:3(6Z,9Z,12Z)); PC(18:2(10E,12Z)+=O(9)/18:3(9Z,12Z,15Z)); PC(18:2(10E,12Z)+=O(9)/18:4(6Z,9Z,12Z,15Z)); PC(18:2(10E,12Z)+=O(9)/20:0); PC(18:2(10E,12Z)+=O(9)/20:1(11Z)); PC(18:2(10E,12Z)+=O(9)/20:2(11Z,14Z)); PC(18:2(10E,12Z)+=O(9)/20:3(5Z,8Z,11Z)); PC(18:2(10E,12Z)+=O(9)/20:3(8Z,11Z,14Z)); PC(18:2(10E,12Z)+=O(9)/20:4(5Z,8Z,11Z,14Z)); PC(18:2(10E,12Z)+=O(9)/20:4(8Z,11Z,14Z,17Z)); PC(18:2(10E,12Z)+=O(9)/20:5(5Z,8Z,11Z,14Z,17Z)); PC(18:2(10E,12Z)+=O(9)/22:0); PC(18:2(10E,12Z)+=O(9)/22:1(13Z)); PC(18:2(10E,12Z)+=O(9)/22:2(13Z,16Z)); PC(18:2(10E,12Z)+=O(9)/22:3(10Z,13Z,16Z)); PC(18:2(10E,12Z)+=O(9)/22:4(7Z,10Z,13Z,16Z)); PC(18:2(10E,12Z)+=O(9)/22:5(4Z,7Z,10Z,13Z,16Z)); PC(18:2(10E,12Z)+=O(9)/22:5(7Z,10Z,13Z,16Z,19Z)); PC(18:2(10E,12Z)+=O(9)/22:6(4Z,7Z,10Z,13Z,16Z,19Z)); PC(18:2(10E,12Z)+=O(9)/24:0); PC(18:2(10E,12Z)+=O(9)/24:1(15Z)); PC(18:2(10E,12Z)+=O(9)/2:0); PC(18:2(10E,12Z)+=O(9)/DiMe(11,3)); PC(18:2(10E,12Z)+=O(9)/DiMe(11,5)); PC(18:2(10E,12Z)+=O(9)/DiMe(13,5)); PC(18:2(10E,12Z)+=O(9)/DiMe(9,3)); PC(18:2(10E,12Z)+=O(9)/DiMe(9,5)); PC(18:2(10E,12Z)+=O(9)/P-16:0); PC(18:2(10E,12Z)+=O(9)/P-18:0); PC(18:2(10E,12Z)+=O(9)/P-18:1(11Z)); PC(18:2(10E,12Z)+=O(9)/P-18:1(9Z)); PC(18:2(9Z,11E)+=O(13)/14:0); PC(18:2(9Z,11E)+=O(13)/14:1(9Z)); PC(18:2(9Z,11E)+=O(13)/15:0); PC(18:2(9Z,11E)+=O(13)/16:0); PC(18:2(9Z,11E)+=O(13)/16:1(9Z)); PC(18:2(9Z,11E)+=O(13)/17:0); PC(18:2(9Z,11E)+=O(13)/18:0); PC(18:2(9Z,11E)+=O(13)/18:1(11Z)); PC(18:2(9Z,11E)+=O(13)/18:1(9Z)); PC(18:2(9Z,11E)+=O(13)/18:2(9Z,12Z)); PC(18:2(9Z,11E)+=O(13)/18:3(6Z,9Z,12Z)); PC(18:2(9Z,11E)+=O(13)/18:3(9Z,12Z,15Z)); PC(18:2(9Z,11E)+=O(13)/18:4(6Z,9Z,12Z,15Z)); PC(18:2(9Z,11E)+=O(13)/20:0); PC(18:2(9Z,11E)+=O(13)/20:1(11Z)); PC(18:2(9Z,11E)+=O(13)/20:2(11Z,14Z)); PC(18:2(9Z,11E)+=O(13)/20:3(5Z,8Z,11Z)); PC(18:2(9Z,11E)+=O(13)/20:3(8Z,11Z,14Z)); PC(18:2(9Z,11E)+=O(13)/20:4(5Z,8Z,11Z,14Z)); PC(18:2(9Z,11E)+=O(13)/20:4(8Z,11Z,14Z,17Z)); PC(18:2(9Z,11E)+=O(13)/20:5(5Z,8Z,11Z,14Z,17Z)); PC(18:2(9Z,11E)+=O(13)/22:0); PC(18:2(9Z,11E)+=O(13)/22:1(13Z)); PC(18:2(9Z,11E)+=O(13)/22:2(13Z,16Z)); PC(18:2(9Z,11E)+=O(13)/22:3(10Z,13Z,16Z)); PC(18:2(9Z,11E)+=O(13)/22:4(7Z,10Z,13Z,16Z)); PC(18:2(9Z,11E)+=O(13)/22:5(4Z,7Z,10Z,13Z,16Z)); PC(18:2(9Z,11E)+=O(13)/22:5(7Z,10Z,13Z,16Z,19Z)); PC(18:2(9Z,11E)+=O(13)/22:6(4Z,7Z,10Z,13Z,16Z,19Z)); PC(18:2(9Z,11E)+=O(13)/24:0); PC(18:2(9Z,11E)+=O(13)/24:1(15Z)); PC(18:2(9Z,11E)+=O(13)/2:0); PC(18:2(9Z,11E)+=O(13)/DiMe(11,3)); PC(18:2(9Z,11E)+=O(13)/DiMe(11,5)); PC(18:2(9Z,11E)+=O(13)/DiMe(13,5)); PC(18:2(9Z,11E)+=O(13)/DiMe(9,3)); PC(18:2(9Z,11E)+=O(13)/DiMe(9,5)); PC(18:2(9Z,11E)+=O(13)/P-16:0); PC(18:2(9Z,11E)+=O(13)/P-18:0); PC(18:2(9Z,11E)+=O(13)/P-18:1(11Z)); PC(18:2(9Z,11E)+=O(13)/P-18:1(9Z)); PC(18:2(9Z,12Z)/17:0); PC(18:2(9Z,12Z)/18:1(12Z)-2OH(9,10)); PC(18:2(9Z,12Z)/18:1(12Z)-O(9S,10R)); PC(18:2(9Z,12Z)/18:1(9Z)-O(12,13)); PC(18:2(9Z,12Z)/18:2(10E,12Z)+=O(9)); PC(18:2(9Z,12Z)/18:2(9Z,11E)+=O(13)); PC(18:2(9Z,12Z)/18:3(10,12,15)-OH(9)); PC(18:2(9Z,12Z)/18:3(9,11,15)-OH(13)); PC(18:2(9Z,12Z)/19:0); PC(18:2(9Z,12Z)/20:3(5Z,11Z,14Z)-O(8,9)); PC(18:2(9Z,12Z)/20:3(5Z,8Z,11Z)-O(14R,15S)); PC(18:2(9Z,12Z)/20:3(5Z,8Z,14Z)-O(11S,12R)); PC(18:2(9Z,12Z)/20:3(6,8,11)-OH(5)); PC(18:2(9Z,12Z)/20:3(8Z,11Z,14Z)-2OH(5,6)); PC(18:2(9Z,12Z)/20:3(8Z,11Z,14Z)-O(5,6)); PC(18:2(9Z,12Z)/20:4(5E,8Z,12Z,14Z)-OH(11R)); PC(18:2(9Z,12Z)/20:4(5Z,7E,11Z,14Z)-OH(9)); PC(18:2(9Z,12Z)/20:4(5Z,8Z,10E,14Z)-OH(12S)); PC(18:2(9Z,12Z)/20:4(5Z,8Z,11Z,13E)+=O(15)); PC(18:2(9Z,12Z)/20:4(5Z,8Z,11Z,13E)-OH(15S)); PC(18:2(9Z,12Z)/20:4(5Z,8Z,11Z,14Z)-OH(16R)); PC(18:2(9Z,12Z)/20:4(5Z,8Z,11Z,14Z)-OH(17)); PC(18:2(9Z,12Z)/20:4(5Z,8Z,11Z,14Z)-OH(18R)); PC(18:2(9Z,12Z)/20:4(5Z,8Z,11Z,14Z)-OH(19S)); PC(18:2(9Z,12Z)/20:4(5Z,8Z,11Z,14Z)-OH(20)); PC(18:2(9Z,12Z)/20:4(6E,8Z,11Z,13E)-2OH(5S,15S)); PC(18:2(9Z,12Z)/20:4(6E,8Z,11Z,14Z)+=O(5)); PC(18:2(9Z,12Z)/20:4(6E,8Z,11Z,14Z)-OH(5S)); PC(18:2(9Z,12Z)/20:4(6Z,8E,10E,14Z)-2OH(5S,12R)); PC(18:2(9Z,12Z)/20:4(7E,9E,11Z,13E)-3OH(5S,6R,15S)); PC(18:2(9Z,12Z)/20:4(8Z,11Z,14Z,17Z)-2OH(5S,6R)); PC(18:2(9Z,12Z)/20:5(5Z,8Z,10E,14Z,17Z)-OH(12)); PC(18:2(9Z,12Z)/20:5(5Z,8Z,11Z,14Z,16E)-OH(18)); PC(18:2(9Z,12Z)/20:5(5Z,8Z,11Z,14Z,16E)-OH(18R)); PC(18:2(9Z,12Z)/20:5(6E,8Z,11Z,14Z,17Z)-OH(5)); PC(18:2(9Z,12Z)/20:5(7Z,9Z,11E,13E,17Z)-3OH(5,6,15)); PC(18:2(9Z,12Z)/22:5(4Z,7Z,10Z,13Z,19Z)-O(16,17)); PC(18:2(9Z,12Z)/22:6(4Z,7Z,10Z,12E,16Z,19Z)-OH(14)); PC(18:2(9Z,12Z)/22:6(4Z,7Z,10Z,13E,15E,19Z)-OH(17)); PC(18:2(9Z,12Z)/22:6(4Z,7Z,11E,13Z,15E,19Z)-2OH(10S,17)); PC(18:2(9Z,12Z)/22:6(4Z,8Z,10Z,13Z,16Z,19Z)-OH(7)); PC(18:2(9Z,12Z)/22:6(5Z,7Z,10Z,13Z,16Z,19Z)-OH(4)); PC(18:2(9Z,12Z)/22:6(5Z,8E,10Z,13Z,15E,19Z)-2OH(7S, 17S)); PC(18:2(9Z,12Z)/5-iso PGF2VI); PC(18:2(9Z,12Z)/6 keto-PGF1alpha); PC(18:2(9Z,12Z)/LTE4); PC(18:2(9Z,12Z)/PGD1); PC(18:2(9Z,12Z)/PGD2); PC(18:2(9Z,12Z)/PGE1); PC(18:2(9Z,12Z)/PGE2); PC(18:2(9Z,12Z)/PGF1alpha); PC(18:2(9Z,12Z)/PGJ2); PC(18:2(9Z,12Z)/TXB2); PC(18:3(10,12,15)-OH(9)/14:0); PC(18:3(10,12,15)-OH(9)/14:1(9Z)); PC(18:3(10,12,15)-OH(9)/15:0); PC(18:3(10,12,15)-OH(9)/16:0); PC(18:3(10,12,15)-OH(9)/16:1(9Z)); PC(18:3(10,12,15)-OH(9)/17:0); PC(18:3(10,12,15)-OH(9)/18:0); PC(18:3(10,12,15)-OH(9)/18:1(11Z)); PC(18:3(10,12,15)-OH(9)/18:1(9Z)); PC(18:3(10,12,15)-OH(9)/18:2(9Z,12Z)); PC(18:3(10,12,15)-OH(9)/18:3(6Z,9Z,12Z)); PC(18:3(10,12,15)-OH(9)/18:3(9Z,12Z,15Z)); PC(18:3(10,12,15)-OH(9)/18:4(6Z,9Z,12Z,15Z)); PC(18:3(10,12,15)-OH(9)/20:0); PC(18:3(10,12,15)-OH(9)/20:1(11Z)); PC(18:3(10,12,15)-OH(9)/20:2(11Z,14Z)); PC(18:3(10,12,15)-OH(9)/20:3(5Z,8Z,11Z)); PC(18:3(10,12,15)-OH(9)/20:3(8Z,11Z,14Z)); PC(18:3(10,12,15)-OH(9)/20:4(5Z,8Z,11Z,14Z)); PC(18:3(10,12,15)-OH(9)/20:4(8Z,11Z,14Z,17Z)); PC(18:3(10,12,15)-OH(9)/20:5(5Z,8Z,11Z,14Z,17Z)); PC(18:3(10,12,15)-OH(9)/22:0); PC(18:3(10,12,15)-OH(9)/22:1(13Z)); PC(18:3(10,12,15)-OH(9)/22:2(13Z,16Z)); PC(18:3(10,12,15)-OH(9)/22:3(10Z,13Z,16Z)); PC(18:3(10,12,15)-OH(9)/22:4(7Z,10Z,13Z,16Z)); PC(18:3(10,12,15)-OH(9)/22:5(4Z,7Z,10Z,13Z,16Z)); PC(18:3(10,12,15)-OH(9)/22:5(7Z,10Z,13Z,16Z,19Z)); PC(18:3(10,12,15)-OH(9)/22:6(4Z,7Z,10Z,13Z,16Z,19Z)); PC(18:3(10,12,15)-OH(9)/24:0); PC(18:3(10,12,15)-OH(9)/24:1(15Z)); PC(18:3(10,12,15)-OH(9)/2:0); PC(18:3(10,12,15)-OH(9)/DiMe(11,3)); PC(18:3(10,12,15)-OH(9)/DiMe(11,5)); PC(18:3(10,12,15)-OH(9)/DiMe(13,5)); PC(18:3(10,12,15)-OH(9)/DiMe(9,3)); PC(18:3(10,12,15)-OH(9)/DiMe(9,5)); PC(18:3(10,12,15)-OH(9)/P-16:0); PC(18:3(10,12,15)-OH(9)/P-18:0); PC(18:3(10,12,15)-OH(9)/P-18:1(11Z)); PC(18:3(10,12,15)-OH(9)/P-18:1(9Z)); PC(18:3(6Z,9Z,12Z)/18:1(12Z)-2OH(9,10)); PC(18:3(6Z,9Z,12Z)/18:1(12Z)-O(9S,10R)); PC(18:3(6Z,9Z,12Z)/18:1(9Z)-O(12,13)); PC(18:3(6Z,9Z,12Z)/18:2(10E,12Z)+=O(9)); PC(18:3(6Z,9Z,12Z)/18:2(9Z,11E)+=O(13)); PC(18:3(6Z,9Z,12Z)/18:3(10,12,15)-OH(9)); PC(18:3(6Z,9Z,12Z)/18:3(9,11,15)-OH(13)); PC(18:3(6Z,9Z,12Z)/20:3(5Z,11Z,14Z)-O(8,9)); PC(18:3(6Z,9Z,12Z)/20:3(5Z,8Z,11Z)-O(14R,15S)); PC(18:3(6Z,9Z,12Z)/20:3(5Z,8Z,14Z)-O(11S,12R)); PC(18:3(6Z,9Z,12Z)/20:3(6,8,11)-OH(5)); PC(18:3(6Z,9Z,12Z)/20:3(8Z,11Z,14Z)-2OH(5,6)); PC(18:3(6Z,9Z,12Z)/20:3(8Z,11Z,14Z)-O(5,6)); PC(18:3(6Z,9Z,12Z)/20:4(5E,8Z,12Z,14Z)-OH(11R)); PC(18:3(6Z,9Z,12Z)/20:4(5Z,7E,11Z,14Z)-OH(9)); PC(18:3(6Z,9Z,12Z)/20:4(5Z,8Z,10E,14Z)-OH(12S)); PC(18:3(6Z,9Z,12Z)/20:4(5Z,8Z,11Z,13E)+=O(15)); PC(18:3(6Z,9Z,12Z)/20:4(5Z,8Z,11Z,13E)-OH(15S)); PC(18:3(6Z,9Z,12Z)/20:4(5Z,8Z,11Z,14Z)-OH(16R)); PC(18:3(6Z,9Z,12Z)/20:4(5Z,8Z,11Z,14Z)-OH(17)); PC(18:3(6Z,9Z,12Z)/20:4(5Z,8Z,11Z,14Z)-OH(18R)); PC(18:3(6Z,9Z,12Z)/20:4(5Z,8Z,11Z,14Z)-OH(19S)); PC(18:3(6Z,9Z,12Z)/20:4(5Z,8Z,11Z,14Z)-OH(20)); PC(18:3(6Z,9Z,12Z)/20:4(6E,8Z,11Z,13E)-2OH(5S,15S)); PC(18:3(6Z,9Z,12Z)/20:4(6E,8Z,11Z,14Z)+=O(5)); PC(18:3(6Z,9Z,12Z)/20:4(6E,8Z,11Z,14Z)-OH(5S)); PC(18:3(6Z,9Z,12Z)/20:4(6Z,8E,10E,14Z)-2OH(5S,12R)); PC(18:3(6Z,9Z,12Z)/20:4(7E,9E,11Z,13E)-3OH(5S,6R,15S)); PC(18:3(6Z,9Z,12Z)/20:4(8Z,11Z,14Z,17Z)-2OH(5S,6R)); PC(18:3(6Z,9Z,12Z)/20:5(5Z,8Z,10E,14Z,17Z)-OH(12)); PC(18:3(6Z,9Z,12Z)/20:5(5Z,8Z,11Z,14Z,16E)-OH(18)); PC(18:3(6Z,9Z,12Z)/20:5(5Z,8Z,11Z,14Z,16E)-OH(18R)); PC(18:3(6Z,9Z,12Z)/20:5(6E,8Z,11Z,14Z,17Z)-OH(5)); PC(18:3(6Z,9Z,12Z)/20:5(7Z,9Z,11E,13E,17Z)-3OH(5,6,15)); PC(18:3(6Z,9Z,12Z)/22:5(4Z,7Z,10Z,13Z,19Z)-O(16,17)); PC(18:3(6Z,9Z,12Z)/22:6(4Z,7Z,10Z,12E,16Z,19Z)-OH(14)); PC(18:3(6Z,9Z,12Z)/22:6(4Z,7Z,10Z,13E,15E,19Z)-OH(17)); PC(18:3(6Z,9Z,12Z)/22:6(4Z,7Z,11E,13Z,15E,19Z)-2OH(10S,17)); PC(18:3(6Z,9Z,12Z)/22:6(4Z,8Z,10Z,13Z,16Z,19Z)-OH(7)); PC(18:3(6Z,9Z,12Z)/22:6(5Z,7Z,10Z,13Z,16Z,19Z)-OH(4)); PC(18:3(6Z,9Z,12Z)/22:6(5Z,8E,10Z,13Z,15E,19Z)-2OH(7S, 17S)); PC(18:3(6Z,9Z,12Z)/5-iso PGF2VI); PC(18:3(6Z,9Z,12Z)/6 keto-PGF1alpha); PC(18:3(6Z,9Z,12Z)/LTE4); PC(18:3(6Z,9Z,12Z)/PGD1); PC(18:3(6Z,9Z,12Z)/PGD2); PC(18:3(6Z,9Z,12Z)/PGE1); PC(18:3(6Z,9Z,12Z)/PGE2); PC(18:3(6Z,9Z,12Z)/PGF1alpha); PC(18:3(6Z,9Z,12Z)/PGF2alpha); PC(18:3(6Z,9Z,12Z)/PGJ2); PC(18:3(6Z,9Z,12Z)/TXB2); PC(18:3(9,11,15)-OH(13)/14:0); PC(18:3(9,11,15)-OH(13)/14:1(9Z)); PC(18:3(9,11,15)-OH(13)/15:0); PC(18:3(9,11,15)-OH(13)/16:0); PC(18:3(9,11,15)-OH(13)/16:1(9Z)); PC(18:3(9,11,15)-OH(13)/17:0); PC(18:3(9,11,15)-OH(13)/18:0); PC(18:3(9,11,15)-OH(13)/18:1(11Z)); PC(18:3(9,11,15)-OH(13)/18:1(9Z)); PC(18:3(9,11,15)-OH(13)/18:2(9Z,12Z)); PC(18:3(9,11,15)-OH(13)/18:3(6Z,9Z,12Z)); PC(18:3(9,11,15)-OH(13)/18:3(9Z,12Z,15Z)); PC(18:3(9,11,15)-OH(13)/18:4(6Z,9Z,12Z,15Z)); PC(18:3(9,11,15)-OH(13)/20:0); PC(18:3(9,11,15)-OH(13)/20:1(11Z)); PC(18:3(9,11,15)-OH(13)/20:2(11Z,14Z)); PC(18:3(9,11,15)-OH(13)/20:3(5Z,8Z,11Z)); PC(18:3(9,11,15)-OH(13)/20:3(8Z,11Z,14Z)); PC(18:3(9,11,15)-OH(13)/20:4(5Z,8Z,11Z,14Z)); PC(18:3(9,11,15)-OH(13)/20:4(8Z,11Z,14Z,17Z)); PC(18:3(9,11,15)-OH(13)/20:5(5Z,8Z,11Z,14Z,17Z)); PC(18:3(9,11,15)-OH(13)/22:0); PC(18:3(9,11,15)-OH(13)/22:1(13Z)); PC(18:3(9,11,15)-OH(13)/22:2(13Z,16Z)); PC(18:3(9,11,15)-OH(13)/22:3(10Z,13Z,16Z)); PC(18:3(9,11,15)-OH(13)/22:4(7Z,10Z,13Z,16Z)); PC(18:3(9,11,15)-OH(13)/22:5(4Z,7Z,10Z,13Z,16Z)); PC(18:3(9,11,15)-OH(13)/22:5(7Z,10Z,13Z,16Z,19Z)); PC(18:3(9,11,15)-OH(13)/22:6(4Z,7Z,10Z,13Z,16Z,19Z)); PC(18:3(9,11,15)-OH(13)/24:0); PC(18:3(9,11,15)-OH(13)/24:1(15Z)); PC(18:3(9,11,15)-OH(13)/2:0); PC(18:3(9,11,15)-OH(13)/DiMe(11,3)); PC(18:3(9,11,15)-OH(13)/DiMe(11,5)); PC(18:3(9,11,15)-OH(13)/DiMe(13,5)); PC(18:3(9,11,15)-OH(13)/DiMe(9,3)); PC(18:3(9,11,15)-OH(13)/DiMe(9,5)); PC(18:3(9,11,15)-OH(13)/P-16:0); PC(18:3(9,11,15)-OH(13)/P-18:0); PC(18:3(9,11,15)-OH(13)/P-18:1(11Z)); PC(18:3(9,11,15)-OH(13)/P-18:1(9Z)); PC(18:3(9Z,12Z,15Z)/18:1(12Z)-2OH(9,10)); PC(18:3(9Z,12Z,15Z)/18:1(12Z)-O(9S,10R)); PC(18:3(9Z,12Z,15Z)/18:1(9Z)-O(12,13)); PC(18:3(9Z,12Z,15Z)/18:2(10E,12Z)+=O(9)); PC(18:3(9Z,12Z,15Z)/18:2(9Z,11E)+=O(13)); PC(18:3(9Z,12Z,15Z)/18:3(10,12,15)-OH(9)); PC(18:3(9Z,12Z,15Z)/18:3(9,11,15)-OH(13)); PC(18:3(9Z,12Z,15Z)/19:0); PC(18:3(9Z,12Z,15Z)/19:1(9Z)); PC(18:3(9Z,12Z,15Z)/20:3(5Z,11Z,14Z)-O(8,9)); PC(18:3(9Z,12Z,15Z)/20:3(5Z,8Z,11Z)-O(14R,15S)); PC(18:3(9Z,12Z,15Z)/20:3(5Z,8Z,14Z)-O(11S,12R)); PC(18:3(9Z,12Z,15Z)/20:3(6,8,11)-OH(5)); PC(18:3(9Z,12Z,15Z)/20:3(8Z,11Z,14Z)-2OH(5,6)); PC(18:3(9Z,12Z,15Z)/20:3(8Z,11Z,14Z)-O(5,6)); PC(18:3(9Z,12Z,15Z)/20:4(5E,8Z,12Z,14Z)-OH(11R)); PC(18:3(9Z,12Z,15Z)/20:4(5Z,7E,11Z,14Z)-OH(9)); PC(18:3(9Z,12Z,15Z)/20:4(5Z,8Z,10E,14Z)-OH(12S)); PC(18:3(9Z,12Z,15Z)/20:4(5Z,8Z,11Z,13E)+=O(15)); PC(18:3(9Z,12Z,15Z)/20:4(5Z,8Z,11Z,13E)-OH(15S)); PC(18:3(9Z,12Z,15Z)/20:4(5Z,8Z,11Z,14Z)-OH(16R)); PC(18:3(9Z,12Z,15Z)/20:4(5Z,8Z,11Z,14Z)-OH(17)); PC(18:3(9Z,12Z,15Z)/20:4(5Z,8Z,11Z,14Z)-OH(18R)); PC(18:3(9Z,12Z,15Z)/20:4(5Z,8Z,11Z,14Z)-OH(19S)); PC(18:3(9Z,12Z,15Z)/20:4(5Z,8Z,11Z,14Z)-OH(20)); PC(18:3(9Z,12Z,15Z)/20:4(6E,8Z,11Z,13E)-2OH(5S,15S)); PC(18:3(9Z,12Z,15Z)/20:4(6E,8Z,11Z,14Z)+=O(5)); PC(18:3(9Z,12Z,15Z)/20:4(6E,8Z,11Z,14Z)-OH(5S)); PC(18:3(9Z,12Z,15Z)/20:4(6Z,8E,10E,14Z)-2OH(5S,12R)); PC(18:3(9Z,12Z,15Z)/20:4(7E,9E,11Z,13E)-3OH(5S,6R,15S)); PC(18:3(9Z,12Z,15Z)/20:4(8Z,11Z,14Z,17Z)-2OH(5S,6R)); PC(18:3(9Z,12Z,15Z)/20:5(5Z,8Z,10E,14Z,17Z)-OH(12)); PC(18:3(9Z,12Z,15Z)/20:5(5Z,8Z,11Z,14Z,16E)-OH(18)); PC(18:3(9Z,12Z,15Z)/20:5(5Z,8Z,11Z,14Z,16E)-OH(18R)); PC(18:3(9Z,12Z,15Z)/20:5(6E,8Z,11Z,14Z,17Z)-OH(5)); PC(18:3(9Z,12Z,15Z)/20:5(7Z,9Z,11E,13E,17Z)-3OH(5,6,15)); PC(18:3(9Z,12Z,15Z)/22:5(4Z,7Z,10Z,13Z,19Z)-O(16,17)); PC(18:3(9Z,12Z,15Z)/22:6(4Z,7Z,10Z,12E,16Z,19Z)-OH(14)); PC(18:3(9Z,12Z,15Z)/22:6(4Z,7Z,10Z,13E,15E,19Z)-OH(17)); PC(18:3(9Z,12Z,15Z)/22:6(4Z,7Z,11E,13Z,15E,19Z)-2OH(10S,17)); PC(18:3(9Z,12Z,15Z)/22:6(4Z,8Z,10Z,13Z,16Z,19Z)-OH(7)); PC(18:3(9Z,12Z,15Z)/22:6(5Z,7Z,10Z,13Z,16Z,19Z)-OH(4)); PC(18:3(9Z,12Z,15Z)/22:6(5Z,8E,10Z,13Z,15E,19Z)-2OH(7S, 17S)); PC(18:3(9Z,12Z,15Z)/5-iso PGF2VI); PC(18:3(9Z,12Z,15Z)/6 keto-PGF1alpha); PC(18:3(9Z,12Z,15Z)/LTE4); PC(18:3(9Z,12Z,15Z)/PGD1); PC(18:3(9Z,12Z,15Z)/PGD2); PC(18:3(9Z,12Z,15Z)/PGE1); PC(18:3(9Z,12Z,15Z)/PGE2); PC(18:3(9Z,12Z,15Z)/PGF1alpha); PC(18:3(9Z,12Z,15Z)/PGF2alpha); PC(18:3(9Z,12Z,15Z)/PGJ2); PC(18:3(9Z,12Z,15Z)/TXB2); PC(18:4(6Z,9Z,12Z,15Z)/18:1(12Z)-2OH(9,10)); PC(18:4(6Z,9Z,12Z,15Z)/18:1(12Z)-O(9S,10R)); PC(18:4(6Z,9Z,12Z,15Z)/18:1(9Z)-O(12,13)); PC(18:4(6Z,9Z,12Z,15Z)/18:2(10E,12Z)+=O(9)); PC(18:4(6Z,9Z,12Z,15Z)/18:2(9Z,11E)+=O(13)); PC(18:4(6Z,9Z,12Z,15Z)/18:3(10,12,15)-OH(9)); PC(18:4(6Z,9Z,12Z,15Z)/18:3(9,11,15)-OH(13)); PC(18:4(6Z,9Z,12Z,15Z)/20:3(5Z,11Z,14Z)-O(8,9)); PC(18:4(6Z,9Z,12Z,15Z)/20:3(5Z,8Z,11Z)-O(14R,15S)); PC(18:4(6Z,9Z,12Z,15Z)/20:3(5Z,8Z,14Z)-O(11S,12R)); PC(18:4(6Z,9Z,12Z,15Z)/20:3(6,8,11)-OH(5)); PC(18:4(6Z,9Z,12Z,15Z)/20:3(8Z,11Z,14Z)-2OH(5,6)); PC(18:4(6Z,9Z,12Z,15Z)/20:3(8Z,11Z,14Z)-O(5,6)); PC(18:4(6Z,9Z,12Z,15Z)/20:4(5E,8Z,12Z,14Z)-OH(11R)); PC(18:4(6Z,9Z,12Z,15Z)/20:4(5Z,7E,11Z,14Z)-OH(9)); PC(18:4(6Z,9Z,12Z,15Z)/20:4(5Z,8Z,10E,14Z)-OH(12S)); PC(18:4(6Z,9Z,12Z,15Z)/20:4(5Z,8Z,11Z,13E)+=O(15)); PC(18:4(6Z,9Z,12Z,15Z)/20:4(5Z,8Z,11Z,13E)-OH(15S)); PC(18:4(6Z,9Z,12Z,15Z)/20:4(5Z,8Z,11Z,14Z)-OH(16R)); PC(18:4(6Z,9Z,12Z,15Z)/20:4(5Z,8Z,11Z,14Z)-OH(17)); PC(18:4(6Z,9Z,12Z,15Z)/20:4(5Z,8Z,11Z,14Z)-OH(18R)); PC(18:4(6Z,9Z,12Z,15Z)/20:4(5Z,8Z,11Z,14Z)-OH(19S)); PC(18:4(6Z,9Z,12Z,15Z)/20:4(5Z,8Z,11Z,14Z)-OH(20)); PC(18:4(6Z,9Z,12Z,15Z)/20:4(6E,8Z,11Z,13E)-2OH(5S,15S)); PC(18:4(6Z,9Z,12Z,15Z)/20:4(6E,8Z,11Z,14Z)+=O(5)); PC(18:4(6Z,9Z,12Z,15Z)/20:4(6E,8Z,11Z,14Z)-OH(5S)); PC(18:4(6Z,9Z,12Z,15Z)/20:4(6Z,8E,10E,14Z)-2OH(5S,12R)); PC(18:4(6Z,9Z,12Z,15Z)/20:4(7E,9E,11Z,13E)-3OH(5S,6R,15S)); PC(18:4(6Z,9Z,12Z,15Z)/20:4(8Z,11Z,14Z,17Z)-2OH(5S,6R)); PC(18:4(6Z,9Z,12Z,15Z)/20:5(5Z,8Z,10E,14Z,17Z)-OH(12)); PC(18:4(6Z,9Z,12Z,15Z)/20:5(5Z,8Z,11Z,14Z,16E)-OH(18)); PC(18:4(6Z,9Z,12Z,15Z)/20:5(5Z,8Z,11Z,14Z,16E)-OH(18R)); PC(18:4(6Z,9Z,12Z,15Z)/20:5(6E,8Z,11Z,14Z,17Z)-OH(5)); PC(18:4(6Z,9Z,12Z,15Z)/20:5(7Z,9Z,11E,13E,17Z)-3OH(5,6,15)); PC(18:4(6Z,9Z,12Z,15Z)/22:5(4Z,7Z,10Z,13Z,19Z)-O(16,17)); PC(18:4(6Z,9Z,12Z,15Z)/22:6(4Z,7Z,10Z,12E,16Z,19Z)-OH(14)); PC(18:4(6Z,9Z,12Z,15Z)/22:6(4Z,7Z,10Z,13E,15E,19Z)-OH(17)); PC(18:4(6Z,9Z,12Z,15Z)/22:6(4Z,7Z,11E,13Z,15E,19Z)-2OH(10S,17)); PC(18:4(6Z,9Z,12Z,15Z)/22:6(4Z,8Z,10Z,13Z,16Z,19Z)-OH(7)); PC(18:4(6Z,9Z,12Z,15Z)/22:6(5Z,7Z,10Z,13Z,16Z,19Z)-OH(4)); PC(18:4(6Z,9Z,12Z,15Z)/22:6(5Z,8E,10Z,13Z,15E,19Z)-2OH(7S, 17S)); PC(18:4(6Z,9Z,12Z,15Z)/5-iso PGF2VI); PC(18:4(6Z,9Z,12Z,15Z)/6 keto-PGF1alpha); PC(18:4(6Z,9Z,12Z,15Z)/LTE4); PC(18:4(6Z,9Z,12Z,15Z)/PGD1); PC(18:4(6Z,9Z,12Z,15Z)/PGD2); PC(18:4(6Z,9Z,12Z,15Z)/PGE1); PC(18:4(6Z,9Z,12Z,15Z)/PGE2); PC(18:4(6Z,9Z,12Z,15Z)/PGF1alpha); PC(18:4(6Z,9Z,12Z,15Z)/PGF2alpha); PC(18:4(6Z,9Z,12Z,15Z)/PGJ2); PC(18:4(6Z,9Z,12Z,15Z)/TXB2); PC(20:0/18:1(12Z)-2OH(9,10)); PC(20:0/18:1(12Z)-O(9S,10R)); PC(20:0/18:1(9Z)-O(12,13)); PC(20:0/18:2(10E,12Z)+=O(9)); PC(20:0/18:2(9Z,11E)+=O(13)); PC(20:0/18:3(10,12,15)-OH(9)); PC(20:0/18:3(9,11,15)-OH(13)); PC(20:0/20:3(5Z,11Z,14Z)-O(8,9)); PC(20:0/20:3(5Z,8Z,11Z)-O(14R,15S)); PC(20:0/20:3(5Z,8Z,14Z)-O(11S,12R)); PC(20:0/20:3(6,8,11)-OH(5)); PC(20:0/20:3(8Z,11Z,14Z)-2OH(5,6)); PC(20:0/20:3(8Z,11Z,14Z)-O(5,6)); PC(20:0/20:4(5E,8Z,12Z,14Z)-OH(11R)); PC(20:0/20:4(5Z,7E,11Z,14Z)-OH(9)); PC(20:0/20:4(5Z,8Z,10E,14Z)-OH(12S)); PC(20:0/20:4(5Z,8Z,11Z,13E)+=O(15)); PC(20:0/20:4(5Z,8Z,11Z,13E)-OH(15S)); PC(20:0/20:4(5Z,8Z,11Z,14Z)-OH(16R)); PC(20:0/20:4(5Z,8Z,11Z,14Z)-OH(17)); PC(20:0/20:4(5Z,8Z,11Z,14Z)-OH(18R)); PC(20:0/20:4(5Z,8Z,11Z,14Z)-OH(19S)); PC(20:0/20:4(5Z,8Z,11Z,14Z)-OH(20)); PC(20:0/20:4(6E,8Z,11Z,13E)-2OH(5S,15S)); PC(20:0/20:4(6E,8Z,11Z,14Z)+=O(5)); PC(20:0/20:4(6E,8Z,11Z,14Z)-OH(5S)); PC(20:0/20:4(6Z,8E,10E,14Z)-2OH(5S,12R)); PC(20:0/20:4(7E,9E,11Z,13E)-3OH(5S,6R,15S)); PC(20:0/20:4(8Z,11Z,14Z,17Z)-2OH(5S,6R)); PC(20:0/20:5(5Z,8Z,10E,14Z,17Z)-OH(12)); PC(20:0/20:5(5Z,8Z,11Z,14Z,16E)-OH(18)); PC(20:0/20:5(5Z,8Z,11Z,14Z,16E)-OH(18R)); PC(20:0/20:5(6E,8Z,11Z,14Z,17Z)-OH(5)); PC(20:0/20:5(7Z,9Z,11E,13E,17Z)-3OH(5,6,15)); PC(20:0/22:5(4Z,7Z,10Z,13Z,19Z)-O(16,17)); PC(20:0/22:6(4Z,7Z,10Z,12E,16Z,19Z)-OH(14)); PC(20:0/22:6(4Z,7Z,10Z,13E,15E,19Z)-OH(17)); PC(20:0/22:6(4Z,7Z,11E,13Z,15E,19Z)-2OH(10S,17)); PC(20:0/22:6(4Z,8Z,10Z,13Z,16Z,19Z)-OH(7)); PC(20:0/22:6(5Z,7Z,10Z,13Z,16Z,19Z)-OH(4)); PC(20:0/22:6(5Z,8E,10Z,13Z,15E,19Z)-2OH(7S, 17S)); PC(20:0/5-iso PGF2VI); PC(20:0/6 keto-PGF1alpha); PC(20:0/LTE4); PC(20:0/PGD1); PC(20:0/PGD2); PC(20:0/PGE1); PC(20:0/PGE2); PC(20:0/PGF1alpha); PC(20:0/PGF2alpha)